One subsystem of C_beijerinckii_791 (DriesClose/Validation-PaRMMoSaHN), a genome-scale metabolic model of an organism or community that the file does not name: 4 reactions and 1 gene.

- S-Adenosyl-L-methionine + 2-Hexaprenyl-6-methoxy-1,4-benzoquinone -> H+ + S-Adenosyl-homocysteine + 2-Hexaprenyl-3-methyl-6-methoxy-1,4-benzoquinone in the cytosol. rxn03391 (EC 2.1.1.201), encoded by HFBJIN_15395.
- S-Adenosyl-L-methionine + 2-Octaprenyl-6-methoxy-1,4-benzoquinone -> H+ + S-Adenosyl-homocysteine + 2-Octaprenyl-3-methyl-6-methoxy-1,4-benzoquinone in the cytosol. rxn03397_c0 (EC 2.1.1.201), encoded by HFBJIN_15395.
- S-Adenosyl-L-methionine + 2-Octaprenyl-6-methoxy-1,4-benzoquinol -> H+ + S-Adenosyl-homocysteine + 2-Octaprenyl3-methyl-6-methoxy- 1,4-benzoquinol in the cytosol. 2-Octaprenyl-6-methoxy-benzoquinol methylase (EC 2.1.1.201), encoded by HFBJIN_15395.
- S-Adenosyl-L-methionine + 2-Polyprenyl-6-methoxy-1,4-benzoquinone -> H+ + S-Adenosyl-homocysteine + 2-Polyprenyl-3-methyl-6-methoxy-1,4-benzoquinone in the cytosol. R08774 (EC 2.1.1.201), encoded by HFBJIN_15395.

Subsystem: ubiquinol-7 biosynthesis (prokaryotic)